# Cardiolipin Biosynthesis CL(14:0/14:0/14:1(11Z)/24:1(9Z)) (SMP0007242, PW008100)

Organism: Saccharomyces cerevisiae
Category: Metabolic

## Summary
The biosynthesis of cardiolipin (CL) begins in the endoplasmic reticulum. Glycerone phosphate interacts with an NADPH resulting in the release of NADP and glycerol 3-phosphate. Glycerol 3-phosphate reacts with glycerol-3-phosphate O-acyltransferase resulting in the release of 1-acyl-sn-glycerol 3-phosphate (lysophosphatidic acid or LysoPA). The resulting compound reacts with an acyl-CoA via lysophosphatidate acyltransferase, resulting in the release of a phosphatidic acid (PA or 1,2-diacyl-sn-glycerol 3-phosphate). Phosphatidic acid is transported to the mitochondrial outer membrane. Once in, it gets transported into the mitochondrial inner membrane. The phosphatidic acid reacts with cytidine triphosphate through a phosphatidate cytidyltransferase resulting in the release of a CDP-diacylglycerol (CDP-DG). The resulting compound reacts with a glycerol 3-phosphate through a CDP-diacylglycerol-glycerol-3-phosphate 3-phosphatidyltransferase resulting in the release of cytidine monophosphate and phosphatidylglycerophosphate (PGP). PGP reacts with phosphatidylglycerophosphatase GEP4 resulting in the release of phosphatidylglycerol (PG). PG reacts with a CDP-DG through a cardiolipin synthase resulting in the release of CL and cytidine monophosphate. Cardiolipin remodelling begins with the removal of an acyl chain to form 1-monolysocardiolipin (1-MLCL) via the lipase Cld1p. This is followed by the enzyme Taz1p transferring an acyl chain from a phospholipid (e.g. phosphatidylcholine) to reform cardiolipin.

## Proteins
Glycerol-3-phosphate O-acyltransferase 2 (GPT2, P36148); Glycerol-3-phosphate O-acyltransferase 1 (SCT1, P32784); acyl-CoA:lyso-phospholipid acyltransferase (ALE1, Q08548); Probable 1-acyl-sn-glycerol-3-phosphate acyltransferase (SLC1, P33333); Lipase 4 (TGL4, P36165); Lysophosphatidic acid:oleoyl-CoA acyltransferase 1 (LOA1, Q06508); Lipase 5 (TGL5, Q12043); CDP-diacylglycerol--glycerol-3-phosphate 3-phosphatidyltransferase (PGS1, P25578); Phosphatidate cytidylyltransferase, mitochondrial (TAM41, P53230); Phosphatidylglycerophosphatase GEP4, mitochondrial (GEP4, P38812); Protein UPS1, mitochondrial (UPS1, Q05776); Mitochondrial distribution and morphology protein 34 (MDM34, P53083); Phosphatidate cytidylyltransferase (CDS1, P38221); Mitochondrial distribution and morphology protein 35 (MDM35, O60200); Maintenance of mitochondrial morphology protein 1 (MMM1, P41800); Mitochondrial distribution and morphology protein 10 (MDM10, P18409); Mitochondrial distribution and morphology protein 12 (MDM12, Q92328); Cardiolipin synthase (CMP-forming) (CRD1, Q07560); lipase Cldp1 (CENPK1137D_3078, N1P9W4); transacylase Taz1p (CENPK1137D_1833, N1NWI7)

## Metabolites
(2E)-Hexadecenoyl-CoA; 1-MLCL(0:0/16:0/16:0/16:0); 1-palmitoylglycerol 3-phosphate; 2-MLCL(16:0/16:0/16:0/0:0); CDP-DG(14:0/14:0); CDP-DG(14:1(11Z)/24:1(9Z)); CL(14:0/14:0/14:1(11Z)/24:1(9Z)); Coenzyme A; Cytidine monophosphate; Cytidine triphosphate; Glycerol 3-phosphate; Glycerone phosphate; Hydrogen Ion; NADP; NADPH; PA(14:0/14:0); PG(14:0/14:0); PGP(14:0/14:0); Palmityl-CoA; Phosphate; Pyrophosphate; Water

## Steps
1. Hydrogen Ion + Glycerone phosphate + NADPH => NADP + Glycerol 3-phosphate
2. (2E)-Hexadecenoyl-CoA + Glycerol 3-phosphate => Coenzyme A + 1-palmitoylglycerol 3-phosphate; catalyst: Glycerol-3-phosphate O-acyltransferase (GPT2, SCT1)
3. Palmityl-CoA + 1-palmitoylglycerol 3-phosphate => Coenzyme A + PA(14:0/14:0); catalyst: oleoyl-CoA: lysophosphatidate acyltransferase (LOA1, ALE1, TGL4, SLC1, TGL5)
4. Transport: PA(14:0/14:0) [Mitochondrial Outer Membrane] => PA(14:0/14:0) [Inner Membrane]; transporter: Ups1/Mdm35p heterodimer (UPS1, MDM35)
5. Transport: PA(14:0/14:0) [Endoplasmic Reticulum] => PA(14:0/14:0) [Mitochondrial Outer Membrane]; transporter: ERMES COMPLEX (MMM1, MDM12, MDM10, MDM34)
6. PA(14:0/14:0) + Cytidine triphosphate + Hydrogen Ion => CDP-DG(14:0/14:0) + Pyrophosphate; catalyst: Phosphatidate cytidylyltransferase (CDS1, TAM41); EC 2.7.7.41
7. CDP-DG(14:0/14:0) + Glycerol 3-phosphate => Cytidine monophosphate + Hydrogen Ion + PGP(14:0/14:0); catalyst: CDP-diacylglycerol--glycerol-3-phosphate 3-phosphatidyltransferase (PGS1); EC 2.7.8.5
8. Water + PGP(14:0/14:0) => PG(14:0/14:0) + Phosphate; catalyst: Phosphatidylglycerophosphatase GEP4, mitochondrial (GEP4); EC 3.1.3.27
9. PG(14:0/14:0) + CDP-DG(14:1(11Z)/24:1(9Z)) => Cytidine monophosphate + Hydrogen Ion + CL(14:0/14:0/14:1(11Z)/24:1(9Z)); catalyst: Cardiolipin synthase (CMP-forming) (CRD1); EC 2.7.8.41
10. CL(14:0/14:0/14:1(11Z)/24:1(9Z)) => CL(14:0/14:0/14:1(11Z)/24:1(9Z)) (the change is not specified)
11. CL(14:0/14:0/14:1(11Z)/24:1(9Z)) => 1-MLCL(0:0/16:0/16:0/16:0); catalyst: lipase Cldp1 (CENPK1137D_3078)
12. 1-MLCL(0:0/16:0/16:0/16:0) => 2-MLCL(16:0/16:0/16:0/0:0)
13. 2-MLCL(16:0/16:0/16:0/0:0) => 2-MLCL(16:0/16:0/16:0/0:0) (the change is not specified)
14. 2-MLCL(16:0/16:0/16:0/0:0) => CL(14:0/14:0/14:1(11Z)/24:1(9Z)); catalyst: transacylase Taz1p (CENPK1137D_1833)